# Biosynthesis of secondary metabolites - Halomonas sp. FeN2 (part 3 of 3)
KEGG pathway hafn01110
Organism: Halomonas sp. FeN2 (Prokaryotes > Bacteria > other Gammaproteobacteria > Halomonas)
Derived from the reference map by orthology, which does not show that the pathway is active here.
Only part of this genome's gene assignments is listed here.

Further reactions
* Phosphatidylcholine <=> (9Z,12Z,15Z)-Octadecatrienoic acid. Phosphatidylcholine + H2O <=> 1-Acyl-sn-glycero-3-phosphocholine + (9Z,12Z,15Z)-Octadecatrienoic acid (R07859, EC 3.1.1.4). Catalysed by phospholipase A1/A2: KF947_03460.
* Phosphatidylcholine <=> (9Z,12Z,15Z)-Octadecatrienoic acid. Phosphatidylcholine + H2O <=> 2-Acyl-sn-glycero-3-phosphocholine + (9Z,12Z,15Z)-Octadecatrienoic acid (R07860, EC 3.1.1.32). Catalysed by phospholipase A1/A2: KF947_03460.
* Phosphatidylethanolamine <=> Phosphatidyl-N-methylethanolamine. S-Adenosyl-L-methionine + Phosphatidylethanolamine <=> S-Adenosyl-L-homocysteine + Phosphatidyl-N-methylethanolamine (R02056, EC 2.1.1.17). Catalysed by phosphatidylethanolamine/phosphatidyl-N-methylethanolamine N-methyltransferase: KF947_14705, KF947_15790.
* Phosphatidyl-N-methylethanolamine <=> Phosphatidyl-N-dimethylethanolamine. S-Adenosyl-L-methionine + Phosphatidyl-N-methylethanolamine <=> S-Adenosyl-L-homocysteine + Phosphatidyl-N-dimethylethanolamine (R03424, EC 2.1.1.71). Catalysed by phosphatidylethanolamine/phosphatidyl-N-methylethanolamine N-methyltransferase: KF947_14705, KF947_15790.
* Phosphatidyl-N-dimethylethanolamine <=> Phosphatidylcholine. S-Adenosyl-L-methionine + Phosphatidyl-N-dimethylethanolamine <=> S-Adenosyl-L-homocysteine + Phosphatidylcholine (R01320, EC 2.1.1.71). Catalysed by phosphatidylethanolamine/phosphatidyl-N-methylethanolamine N-methyltransferase: KF947_14705, KF947_15790.
* ADP <=> ATP. ATP + NDP <=> ADP + Nucleoside triphosphate (R00331, EC 2.7.4.6). Catalysed by nucleoside-diphosphate kinase: ndk (KF947_14925).
* L-Glutamate 5-semialdehyde <=> L-Glutamyl 5-phosphate. L-Glutamate 5-semialdehyde + Orthophosphate + NADP+ <=> L-Glutamyl 5-phosphate + NADPH + H+ (R03313, EC 1.2.1.41). Catalysed by glutamate-5-semialdehyde dehydrogenase: KF947_01865.
* N-Acetyl-L-glutamate 5-semialdehyde <=> N-Acetyl-L-glutamate 5-phosphate. N-Acetyl-L-glutamate 5-semialdehyde + Orthophosphate + NADP+ <=> N-Acetyl-L-glutamate 5-phosphate + NADPH + H+ (R03443, EC 1.2.1.38). Catalysed by N-acetyl-gamma-glutamyl-phosphate reductase: KF947_11485.
* S-Adenosylmethioninamine + Putrescine <=> Spermidine. S-Adenosylmethioninamine + Putrescine <=> 5'-Methylthioadenosine + Spermidine (R01920, EC 2.5.1.16). Catalysed by spermidine synthase: speE (KF947_09970).
* sn-Glycerol 3-phosphate <=> Glycerone phosphate. sn-Glycerol 3-phosphate + NAD+ <=> Glycerone phosphate + NADH + H+ (R00842, EC 1.1.1.94). Catalysed by glycerol-3-phosphate dehydrogenase (NAD(P)+): KF947_19810.
* sn-Glycerol 3-phosphate <=> Glycerone phosphate. sn-Glycerol 3-phosphate + NADP+ <=> Glycerone phosphate + NADPH + H+ (R00844, EC 1.1.1.94). Catalysed by glycerol-3-phosphate dehydrogenase (NAD(P)+): KF947_19810.
* sn-Glycerol 3-phosphate <=> Glycerone phosphate. sn-Glycerol 3-phosphate + FAD <=> Glycerone phosphate + FADH2 (R00848, EC 1.1.5.3). Catalysed by glycerol-3-phosphate dehydrogenase: KF947_20995.
* sn-Glycerol 3-phosphate <=> 1-Acyl-sn-glycerol 3-phosphate. Acyl phosphate + sn-Glycerol 3-phosphate <=> 1-Acyl-sn-glycerol 3-phosphate + Orthophosphate (R12241, EC 2.3.1.275). Catalysed by acyl phosphate:glycerol-3-phosphate acyltransferase: plsY (KF947_05385).
* D-Ribulose 5-phosphate <=> D-Xylulose 5-phosphate (R01529, EC 5.1.3.1). Catalysed by ribulose-phosphate 3-epimerase: rpe (KF947_03385).
* 2-Polyprenyl-6-methoxyphenol <=> 2-Polyprenyl-6-methoxy-1,4-benzoquinone. 2-Polyprenyl-6-methoxyphenol + Oxygen <=> 2-Polyprenyl-6-methoxy-1,4-benzoquinone + H2O (R08773, EC 1.14.13.-). Catalysed by 2-octaprenyl-6-methoxyphenol hydroxylase: ubiH.
* 2-Polyprenyl-6-methoxy-1,4-benzoquinone <=> 2-Polyprenyl-3-methyl-6-methoxy-1,4-benzoquinone. 2-Polyprenyl-6-methoxy-1,4-benzoquinone + S-Adenosyl-L-methionine <=> 2-Polyprenyl-3-methyl-6-methoxy-1,4-benzoquinone + S-Adenosyl-L-homocysteine (R08774). Catalysed by demethylmenaquinone methyltransferase / 2-methoxy-6-polyprenyl-1,4-benzoquinol methylase: ubiE.
* 2-Polyprenyl-3-methyl-6-methoxy-1,4-benzoquinone <=> 2-Polyprenyl-3-methyl-5-hydroxy-6-methoxy-1,4-benzoquinone. 2-Polyprenyl-3-methyl-6-methoxy-1,4-benzoquinone + Reduced acceptor + Oxygen <=> 2-Polyprenyl-3-methyl-5-hydroxy-6-methoxy-1,4-benzoquinone + Acceptor + H2O (R08775, EC 1.14.13.-). Catalysed by 3-demethoxyubiquinol 3-hydroxylase: KF947_15150; 3-demethoxyubiquinol 3-hydroxylase: coq7.
* D-Fructose 6-phosphate <=> D-Fructose 1,6-bisphosphate. ATP + D-Fructose 6-phosphate <=> ADP + D-Fructose 1,6-bisphosphate (R00756, EC 2.7.1.11). Catalysed by ATP-dependent phosphofructokinase / diphosphate-dependent phosphofructokinase: KF947_01675.
* D-Fructose 1,6-bisphosphate <=> Glycerone phosphate + D-Glyceraldehyde 3-phosphate (R01068, EC 4.1.2.13). Catalysed by fructose-bisphosphate aldolase, class II: fba (KF947_11835); fructose-bisphosphate aldolase, class I: KF947_08060.
* D-Glyceraldehyde 3-phosphate <=> Glycerone phosphate (R01015, EC 5.3.1.1). Catalysed by triosephosphate isomerase (TIM): tpiA (KF947_13295).
* D-Glyceraldehyde 3-phosphate <=> 3-Phospho-D-glyceroyl phosphate. D-Glyceraldehyde 3-phosphate + Orthophosphate + NAD+ <=> 3-Phospho-D-glyceroyl phosphate + NADH + H+ (R01061, EC 1.2.1.12). Catalysed by glyceraldehyde 3-phosphate dehydrogenase (phosphorylating): KF947_01760, gap (KF947_02585).
* D-Glyceraldehyde 3-phosphate + D-Fructose 6-phosphate <=> D-Erythrose 4-phosphate + D-Xylulose 5-phosphate. D-Fructose 6-phosphate + D-Glyceraldehyde 3-phosphate <=> D-Erythrose 4-phosphate + D-Xylulose 5-phosphate (R01067, EC 2.2.1.1). Catalysed by transketolase: tkt (KF947_11860).
* D-Glyceraldehyde 3-phosphate + Sedoheptulose 7-phosphate <=> D-Xylulose 5-phosphate + D-Ribose 5-phosphate. Sedoheptulose 7-phosphate + D-Glyceraldehyde 3-phosphate <=> D-Ribose 5-phosphate + D-Xylulose 5-phosphate (R01641, EC 2.2.1.1). Catalysed by transketolase: tkt.
* D-Ribose 5-phosphate <=> 5-Phospho-alpha-D-ribose 1-diphosphate. ATP + D-Ribose 5-phosphate <=> AMP + 5-Phospho-alpha-D-ribose 1-diphosphate (R01049, EC 2.7.6.1). Catalysed by ribose-phosphate pyrophosphokinase: KF947_04370.
* D-Ribose 5-phosphate <=> D-Ribulose 5-phosphate (R01056, EC 5.3.1.6). Catalysed by ribose 5-phosphate isomerase A: rpiA (KF947_11690).
* D-Glyceraldehyde 3-phosphate + Sedoheptulose 7-phosphate <=> D-Erythrose 4-phosphate + D-Fructose 6-phosphate. Sedoheptulose 7-phosphate + D-Glyceraldehyde 3-phosphate <=> D-Erythrose 4-phosphate + D-Fructose 6-phosphate (R08575, EC 2.2.1.2). Catalysed by transaldolase: tal (KF947_09570), tal (KF947_17625).
* D-Fructose 6-phosphate <=> D-Fructose 1,6-bisphosphate. Diphosphate + D-Fructose 6-phosphate <=> Orthophosphate + D-Fructose 1,6-bisphosphate (R00764, EC 2.7.1.90). Catalysed by ATP-dependent phosphofructokinase / diphosphate-dependent phosphofructokinase: KF947_01675.
* 2-Oxoadipate <=> Glutaryl-CoA. 2-Oxoadipate + CoA + NAD+ <=> Glutaryl-CoA + CO2 + NADH + H+ (R01933, EC 1.2.1.-). Catalysed by dihydrolipoyl dehydrogenase: lpdA; 2-oxoglutarate dehydrogenase E2 component (dihydrolipoamide succinyltransferase): odhB.
* Glutaryl-CoA <=> Crotonoyl-CoA. Glutaryl-CoA + Electron-transferring flavoprotein <=> Crotonoyl-CoA + Reduced electron-transferring flavoprotein + CO2 (R02488, EC 1.3.8.6). Catalysed by glutaryl-CoA dehydrogenase: KF947_15200.
* Indole <=> L-Tryptophan. L-Serine + Indole <=> L-Tryptophan + H2O (R00674, EC 4.2.1.20). Catalysed by tryptophan synthase alpha chain: trpA; tryptophan synthase beta chain: trpB.
* S-Adenosyl-L-methionine <=> S-Adenosylmethioninamine. S-Adenosyl-L-methionine + H+ <=> S-Adenosylmethioninamine + CO2 (R00178, EC 4.1.1.50). Catalysed by S-adenosylmethionine decarboxylase: speD (KF947_05465).
* L-Arginine <=> Agmatine. L-Arginine <=> Agmatine + CO2 (R00566, EC 4.1.1.19). Catalysed by arginine decarboxylase: speA (KF947_06850).
* Agmatine <=> Putrescine. Agmatine + H2O <=> Putrescine + Urea (R01157, EC 3.5.3.11). Catalysed by agmatinase: speB (KF947_08865).
* Prephenate <=> 3-(4-Hydroxyphenyl)pyruvate. Prephenate + NAD+ <=> 3-(4-Hydroxyphenyl)pyruvate + CO2 + NADH + H+ (R01728, EC 1.3.1.12). Catalysed by cyclohexadieny/prephenate dehydrogenase / 3-phosphoshikimate 1-carboxyvinyltransferase: KF947_01550.
* Isocitrate <=> 2-Oxoglutarate. Isocitrate + NAD+ <=> 2-Oxoglutarate + CO2 + NADH + H+ (R00709, EC 1.1.1.41). Catalysed by isocitrate dehydrogenase (NAD+): KF947_05610.
* Isocitrate <=> Oxalosuccinate. Isocitrate + NADP+ <=> Oxalosuccinate + NADPH + H+ (R01899, EC 1.1.1.42). Catalysed by isocitrate dehydrogenase: KF947_18235.
* Oxalosuccinate <=> 2-Oxoglutarate. Oxalosuccinate <=> 2-Oxoglutarate + CO2 (R00268, EC 1.1.1.42). Catalysed by isocitrate dehydrogenase: KF947_18235.
* (S)-Malate <=> Fumarate. (S)-Malate <=> Fumarate + H2O (R01082, EC 4.2.1.2). Catalysed by fumarate hydratase, class I: KF947_00970; fumarate hydratase, class II: KF947_21740.
* D-Glucose 1-phosphate <=> alpha-D-Glucose 6-phosphate (R00959, EC 5.4.2.2). Catalysed by phosphoglucomutase: pgm (KF947_19120); phosphomannomutase / phosphoglucomutase: KF947_14195.
* alpha-D-Glucose 6-phosphate <=> beta-D-Glucose 6-phosphate (R02739, EC 5.1.3.15, 5.3.1.9). Catalysed by glucose-6-phosphate 1-epimerase: KF947_18120; glucose-6-phosphate isomerase: pgi (KF947_02620), pgi (KF947_19560).
* beta-D-Glucose 6-phosphate <=> D-Glucono-1,5-lactone 6-phosphate. beta-D-Glucose 6-phosphate + NADP+ <=> D-Glucono-1,5-lactone 6-phosphate + NADPH + H+ (R02736, EC 1.1.1.363, 1.1.1.49). Catalysed by glucose-6-phosphate 1-dehydrogenase: zwf (KF947_02480).
* D-Glucono-1,5-lactone 6-phosphate <=> 6-Phospho-D-gluconate. D-Glucono-1,5-lactone 6-phosphate + H2O <=> 6-Phospho-D-gluconate (R02035, EC 3.1.1.31). Catalysed by 6-phosphogluconolactonase: pgl (KF947_02475); 6-phosphogluconolactonase: KF947_19430.
* beta-D-Glucose 6-phosphate <=> D-Glucono-1,5-lactone 6-phosphate. beta-D-Glucose 6-phosphate + NAD+ <=> D-Glucono-1,5-lactone 6-phosphate + NADH + H+ (R10907, EC 1.1.1.363). Catalysed by glucose-6-phosphate 1-dehydrogenase: zwf.
* alpha-D-Glucose 6-phosphate <=> beta-D-Fructose 6-phosphate (R02740, EC 5.3.1.9). Catalysed by glucose-6-phosphate isomerase: pgi.
* alpha-D-Glucose 6-phosphate <=> D-Fructose 6-phosphate (R13199, EC 5.3.1.9). Catalysed by glucose-6-phosphate isomerase: pgi.
* D-Glucose 1-phosphate <=> D-Glucose 6-phosphate (R08639, EC 5.4.2.2). Catalysed by phosphoglucomutase: pgm; phosphomannomutase / phosphoglucomutase: KF947_14195.
* D-Glucose 6-phosphate <=> D-Glucose. ATP + D-Glucose <=> ADP + D-Glucose 6-phosphate (R00299, EC 2.7.1.2). Catalysed by glucokinase: glk (KF947_02420).
* D-Gluconic acid <=> 6-Phospho-D-gluconate. ATP + D-Gluconic acid <=> ADP + 6-Phospho-D-gluconate (R01737, EC 2.7.1.12). Catalysed by gluconokinase: KF947_17515.
* D-Glucose <=> D-Glucono-1,5-lactone. D-Glucose + Ubiquinone <=> D-Glucono-1,5-lactone + Ubiquinol (R06620, EC 1.1.5.2). Catalysed by quinoprotein glucose dehydrogenase: KF947_16235, KF947_19630.
* D-Glucose 6-phosphate <=> D-Fructose 6-phosphate (R00771, EC 5.3.1.9). Catalysed by glucose-6-phosphate isomerase: pgi.
* 1D-myo-Inositol 3-phosphate <=> myo-Inositol. 1D-myo-Inositol 3-phosphate + H2O <=> myo-Inositol + Orthophosphate (R01187, EC 3.1.3.25). Catalysed by myo-inositol-1(or 4)-monophosphatase: KF947_01480, KF947_14955, KF947_16315.
* myo-Inositol <=> 2,4,6/3,5-Pentahydroxycyclohexanone. myo-Inositol + NAD+ <=> 2,4,6/3,5-Pentahydroxycyclohexanone + NADH + H+ (R01183, EC 1.1.1.18). Catalysed by myo-inositol 2-dehydrogenase / D-chiro-inositol 1-dehydrogenase: iolG (KF947_08685).
* L-Homoserine <=> O-Succinyl-L-homoserine. Succinyl-CoA + L-Homoserine <=> CoA + O-Succinyl-L-homoserine (R01777, EC 2.3.1.46). Catalysed by homoserine O-acetyltransferase/O-succinyltransferase: KF947_13430, KF947_15140.
* Succinate <=> Succinyl-CoA. ATP + Succinate + CoA <=> ADP + Orthophosphate + Succinyl-CoA (R00405, EC 6.2.1.5). Catalysed by succinyl-CoA synthetase alpha subunit: sucD (KF947_18030); succinyl-CoA synthetase beta subunit: sucC (KF947_18025).
* Succinate <=> Fumarate. Quinone + Succinate <=> Hydroquinone + Fumarate (R02164, EC 1.3.5.1). Catalysed by succinate dehydrogenase flavoprotein subunit: KF947_18000; succinate dehydrogenase iron-sulfur subunit: KF947_18005; succinate dehydrogenase cytochrome b subunit: sdhC (KF947_17990); succinate dehydrogenase membrane anchor subunit: sdhD (KF947_17995); succinate dehydrogenase flavoprotein subunit: frdA (KF947_08160); succinate dehydrogenase iron-sulfur subunit: KF947_08155; succinate dehydrogenase subunit C: KF947_08150.
* L-Threonine <=> Glycine. L-Threonine <=> Glycine + Acetaldehyde (R00751, EC 4.1.2.48). Catalysed by threonine aldolase: KF947_03850, ltaE (KF947_16545).
* L-Threonine <=> 2-Oxobutanoate. L-Threonine <=> 2-Oxobutanoate + Ammonia (R00996, EC 4.3.1.19). Catalysed by threonine dehydratase: ilvA.
* Links Echinenone and 3'-Hydroxyechinenone. Echinenone + 2 Reduced ferredoxin + H+ + Oxygen <=> 3'-Hydroxyechinenone + 2 Oxidized ferredoxin + H2O (R07561, EC 1.14.15.24). Catalysed by beta-carotene 3-hydroxylase: KF947_15865.
* Links 3'-Hydroxyechinenone and Adonixanthin. 3'-Hydroxyechinenone + 2 Reduced ferredoxin + H+ + Oxygen <=> Adonixanthin + 2 Oxidized ferredoxin + H2O (R07569, EC 1.14.15.24). Catalysed by beta-carotene 3-hydroxylase: KF947_15865.
* Echinenone <=> 3-Hydroxyechinenone. Echinenone + 2 Reduced ferredoxin + H+ + Oxygen <=> 3-Hydroxyechinenone + 2 Oxidized ferredoxin + H2O (R07562, EC 1.14.15.24). Catalysed by beta-carotene 3-hydroxylase: KF947_15865.
* 3-Hydroxyechinenone <=> Adonixanthin. 3-Hydroxyechinenone + 2 Reduced ferredoxin + H+ + Oxygen <=> Adonixanthin + 2 Oxidized ferredoxin + H2O (R07570, EC 1.14.15.24). Catalysed by beta-carotene 3-hydroxylase: KF947_15865.
* Penicillin <=> Penicilloic acid. Penicillin + H2O <=> Penicilloic acid (R06363, EC 3.5.2.6). Catalysed by beta-lactamase class A: KF947_07355.
* Fe-coproporphyrin III <=> Coproporphyrin III. Fe-coproporphyrin III + 2 H+ <=> Coproporphyrin III + Fe2+ (R11329, EC 4.99.1.9). Catalysed by protoporphyrin/coproporphyrin ferrochelatase: KF947_03745.
* Aminofructose 6-phosphate <=> Iminoerythrose 4-phosphate. Aminofructose 6-phosphate + D-Ribose 5-phosphate <=> Iminoerythrose 4-phosphate + Sedoheptulose 7-phosphate (R06590, EC 2.2.1.1). Catalysed by transketolase: tkt.
* AMP <=> ADP. ATP + AMP <=> 2 ADP (R00127, EC 2.7.4.3). Catalysed by adenylate kinase: adk (KF947_06370).
* IMP <=> 1-(5'-Phosphoribosyl)-5-formamido-4-imidazolecarboxamide. IMP + H2O <=> 1-(5'-Phosphoribosyl)-5-formamido-4-imidazolecarboxamide (R01127, EC 3.5.4.10). Catalysed by phosphoribosylaminoimidazolecarboxamide formyltransferase / IMP cyclohydrolase: purH (KF947_21430).
* IMP <=> Xanthosine 5'-phosphate. IMP + NAD+ + H2O <=> Xanthosine 5'-phosphate + NADH + H+ (R01130, EC 1.1.1.205). Catalysed by IMP dehydrogenase: guaB (KF947_15570).
* Xanthosine 5'-phosphate <=> Xanthine. Xanthosine 5'-phosphate + Diphosphate <=> Xanthine + 5-Phospho-alpha-D-ribose 1-diphosphate (R02142, EC 2.4.2.22, 2.4.2.8). Catalysed by hypoxanthine phosphoribosyltransferase: KF947_21865; xanthine phosphoribosyltransferase: gpt (KF947_21795).
* Xanthosine 5'-phosphate <=> Xanthosine. Xanthosine 5'-phosphate + H2O <=> Xanthosine + Orthophosphate (R02719, EC 3.1.3.5). Catalysed by 5'/3'-nucleotidase: surE (KF947_05500).
* Xanthosine <=> Xanthine. Xanthosine + Orthophosphate <=> Xanthine + alpha-D-Ribose 1-phosphate (R02297, EC 2.4.2.1). Catalysed by purine-nucleoside phosphorylase: deoD (KF947_17055).
* L-Asparagine <=> L-Aspartate. L-Asparagine + H2O <=> L-Aspartate + Ammonia (R00485, EC 3.5.1.1). Catalysed by L-asparaginase: KF947_05800, KF947_08475, KF947_21940.
* Sulfate <=> Adenylyl sulfate. ATP + Sulfate <=> Diphosphate + Adenylyl sulfate (R00529, EC 2.7.7.4). Catalysed by sulfate adenylyltransferase subunit 1: cysN (KF947_19505); sulfate adenylyltransferase subunit 2: cysD (KF947_19500).
* N-Acetylornithine <=> L-Ornithine. N-Acetylornithine + H2O <=> Acetate + L-Ornithine (R00669, EC 3.5.1.16). Catalysed by acetylornithine deacetylase: argE (KF947_12850).
* Ethanol <=> Acetaldehyde. Ethanol + NADP+ <=> Acetaldehyde + NADPH + H+ (R00746, EC 1.1.1.2). Catalysed by alcohol dehydrogenase (NADP+): KF947_04455.
* Ethanol <=> Acetaldehyde. Ethanol + NAD+ <=> Acetaldehyde + NADH + H+ (R00754, EC 1.1.1.1). Catalysed by alcohol dehydrogenase: KF947_11245; S-(hydroxymethyl)glutathione dehydrogenase / alcohol dehydrogenase: KF947_05340; alcohol dehydrogenase, propanol-preferring: adhP (KF947_05895).
* 5-Phosphoribosylamine <=> 5-Phospho-alpha-D-ribose 1-diphosphate. 5-Phosphoribosylamine + Diphosphate + L-Glutamate <=> L-Glutamine + 5-Phospho-alpha-D-ribose 1-diphosphate + H2O (R01072, EC 2.4.2.14). Catalysed by amidophosphoribosyltransferase: purF (KF947_21645).
* L-Leucine <=> 4-Methyl-2-oxopentanoate. L-Leucine + 2-Oxoglutarate <=> 4-Methyl-2-oxopentanoate + L-Glutamate (R01090, EC 2.6.1.42). Catalysed by branched-chain amino acid aminotransferase: KF947_14505, KF947_15035.
* Butanoyl-CoA <=> Crotonoyl-CoA. Butanoyl-CoA + NAD+ <=> Crotonoyl-CoA + NADH + H+ (R01171, EC 1.3.1.44). Catalysed by enoyl-[acyl-carrier protein] reductase / trans-2-enoyl-CoA reductase (NAD+): KF947_04745.
* Butanoyl-CoA <=> Crotonoyl-CoA. Butanoyl-CoA + FAD <=> FADH2 + Crotonoyl-CoA (R01175, EC 1.3.8.7). Catalysed by acyl-CoA dehydrogenase: KF947_19015.
* alpha-D-Glucose <=> beta-D-Glucose (R01602, EC 5.1.3.3). Catalysed by aldose 1-epimerase: KF947_07425.
* beta-D-Glucose <=> beta-D-Glucose 6-phosphate. ATP + beta-D-Glucose <=> ADP + beta-D-Glucose 6-phosphate (R01600, EC 2.7.1.2). Catalysed by glucokinase: glk.
* Apo-[acyl-carrier protein] <=> Acyl-carrier protein. CoA + Apo-[acyl-carrier protein] <=> Adenosine 3',5'-bisphosphate + Acyl-carrier protein (R01625, EC 2.7.8.7). Catalysed by holo-[acyl-carrier protein] synthase: KF947_20490.
* alpha-D-Glucose <=> alpha-D-Glucose 6-phosphate. ATP + alpha-D-Glucose <=> ADP + alpha-D-Glucose 6-phosphate (R01786, EC 2.7.1.2). Catalysed by glucokinase: glk.
* (S)-3-Hydroxybutanoyl-CoA <=> Acetoacetyl-CoA. (S)-3-Hydroxybutanoyl-CoA + NAD+ <=> Acetoacetyl-CoA + NADH + H+ (R01975, EC 1.1.1.35). Catalysed by 3-hydroxyacyl-CoA dehydrogenase / enoyl-CoA hydratase / 3-hydroxybutyryl-CoA epimerase / enoyl-CoA isomerase: fadB (KF947_02850).
* N-Acetylornithine <=> N-Acetyl-L-glutamate 5-semialdehyde. N-Acetylornithine + 2-Oxoglutarate <=> N-Acetyl-L-glutamate 5-semialdehyde + L-Glutamate (R02283, EC 2.6.1.11). Catalysed by acetylornithine/N-succinyldiaminopimelate aminotransferase: KF947_04725.
* (R,R)-Butane-2,3-diol <=> (R)-Acetoin. (R,R)-Butane-2,3-diol + NAD+ <=> (R)-Acetoin + NADH + H+ (R02946, EC 1.1.1.4). Catalysed by (R,R)-butanediol dehydrogenase / meso-butanediol dehydrogenase / diacetyl reductase: KF947_01950; meso-butanediol dehydrogenase / (S,S)-butanediol dehydrogenase / diacetyl reductase: KF947_00575.
* (S)-3-Hydroxybutanoyl-CoA <=> Crotonoyl-CoA. (S)-3-Hydroxybutanoyl-CoA <=> Crotonoyl-CoA + H2O (R03026, EC 4.2.1.150, 4.2.1.17). Catalysed by short-chain-enoyl-CoA hydratase: KF947_17440; 3-hydroxyacyl-CoA dehydrogenase / enoyl-CoA hydratase / 3-hydroxybutyryl-CoA epimerase / enoyl-CoA isomerase: fadB.
* (S)-2-Methylbutanoyl-CoA <=> 2-Methylbut-2-enoyl-CoA. (S)-2-Methylbutanoyl-CoA + Acceptor <=> 2-Methylbut-2-enoyl-CoA + Reduced acceptor (R03172, EC 1.3.8.7). Catalysed by acyl-CoA dehydrogenase: KF947_19015.
* Links (S)-2-Methylbutanoyl-CoA and CoA. (S)-2-Methylbutanoyl-CoA + Enzyme N6-(dihydrolipoyl)lysine <=> CoA + [Dihydrolipoyllysine-residue (2-methylpropanoyl)transferase] S-(2-methylbutanoyl)dihydrolipoyllysine (R03174, EC 2.3.1.168). Catalysed by 2-oxoisovalerate dehydrogenase E2 component (dihydrolipoyl transacylase): KF947_00255.
* (S,S)-Butane-2,3-diol <=> (S)-Acetoin. (S,S)-Butane-2,3-diol + NAD+ <=> (S)-Acetoin + NADH + H+ (R03707, EC 1.1.1.76). Catalysed by meso-butanediol dehydrogenase / (S,S)-butanediol dehydrogenase / diacetyl reductase: KF947_00575.
* 5-Phosphoribosylamine <=> 5'-Phosphoribosylglycinamide. ATP + 5-Phosphoribosylamine + Glycine <=> ADP + Orthophosphate + 5'-Phosphoribosylglycinamide (R04144, EC 6.3.4.13). Catalysed by phosphoribosylamine---glycine ligase: purD (KF947_03670).
* 5'-Phosphoribosylglycinamide <=> 5'-Phosphoribosyl-N-formylglycinamide. 10-Formyltetrahydrofolate + 5'-Phosphoribosylglycinamide <=> Tetrahydrofolate + 5'-Phosphoribosyl-N-formylglycinamide (R04325, EC 2.1.2.2). Catalysed by phosphoribosylglycinamide formyltransferase 1: purN (KF947_21715).
* 5'-Phosphoribosyl-N-formylglycinamide <=> 2-(Formamido)-N1-(5'-phosphoribosyl)acetamidine. ATP + 5'-Phosphoribosyl-N-formylglycinamide + L-Glutamine + H2O <=> ADP + Orthophosphate + 2-(Formamido)-N1-(5'-phosphoribosyl)acetamidine + L-Glutamate (R04463, EC 6.3.5.3). Catalysed by phosphoribosylformylglycinamidine synthase: purL (KF947_06480).
* 2-(Formamido)-N1-(5'-phosphoribosyl)acetamidine <=> Aminoimidazole ribotide. ATP + 2-(Formamido)-N1-(5'-phosphoribosyl)acetamidine <=> ADP + Orthophosphate + Aminoimidazole ribotide (R04208, EC 6.3.3.1). Catalysed by phosphoribosylformylglycinamidine cyclo-ligase: purM (KF947_21720).
* Aminoimidazole ribotide <=> 5-Carboxyamino-1-(5-phospho-D-ribosyl)imidazole. ATP + Aminoimidazole ribotide + HCO3- <=> ADP + Orthophosphate + 5-Carboxyamino-1-(5-phospho-D-ribosyl)imidazole (R07404, EC 6.3.4.18). Catalysed by 5-(carboxyamino)imidazole ribonucleotide synthase: KF947_03980.
* 5-Carboxyamino-1-(5-phospho-D-ribosyl)imidazole <=> 1-(5-Phospho-D-ribosyl)-5-amino-4-imidazolecarboxylate (R07405, EC 5.4.99.18). Catalysed by 5-(carboxyamino)imidazole ribonucleotide mutase: purE (KF947_03985).
* 1-(5-Phospho-D-ribosyl)-5-amino-4-imidazolecarboxylate <=> 1-(5'-Phosphoribosyl)-5-amino-4-(N-succinocarboxamide)-imidazole. ATP + 1-(5-Phospho-D-ribosyl)-5-amino-4-imidazolecarboxylate + L-Aspartate <=> ADP + Orthophosphate + 1-(5'-Phosphoribosyl)-5-amino-4-(N-succinocarboxamide)-imidazole (R04591, EC 6.3.2.6). Catalysed by phosphoribosylaminoimidazole-succinocarboxamide synthase: purC (KF947_06405).
* 1-(5'-Phosphoribosyl)-5-amino-4-(N-succinocarboxamide)-imidazole <=> 1-(5'-Phosphoribosyl)-5-amino-4-imidazolecarboxamide. 1-(5'-Phosphoribosyl)-5-amino-4-(N-succinocarboxamide)-imidazole <=> Fumarate + 1-(5'-Phosphoribosyl)-5-amino-4-imidazolecarboxamide (R04559, EC 4.3.2.2). Catalysed by adenylosuccinate lyase: purB (KF947_18210).
* 1-(5'-Phosphoribosyl)-5-amino-4-imidazolecarboxamide <=> 1-(5'-Phosphoribosyl)-5-formamido-4-imidazolecarboxamide. 10-Formyltetrahydrofolate + 1-(5'-Phosphoribosyl)-5-amino-4-imidazolecarboxamide <=> Tetrahydrofolate + 1-(5'-Phosphoribosyl)-5-formamido-4-imidazolecarboxamide (R04560, EC 2.1.2.3). Catalysed by phosphoribosylaminoimidazolecarboxamide formyltransferase / IMP cyclohydrolase: purH.
* (2S,3S)-3-Hydroxy-2-methylbutanoyl-CoA <=> 2-Methylacetoacetyl-CoA. (2S,3S)-3-Hydroxy-2-methylbutanoyl-CoA + NAD+ <=> 2-Methylacetoacetyl-CoA + NADH + H+ (R04203, EC 1.1.1.35). Catalysed by 3-hydroxyacyl-CoA dehydrogenase / enoyl-CoA hydratase / 3-hydroxybutyryl-CoA epimerase / enoyl-CoA isomerase: fadB.
* (2S,3S)-3-Hydroxy-2-methylbutanoyl-CoA <=> 2-Methylbut-2-enoyl-CoA. (2S,3S)-3-Hydroxy-2-methylbutanoyl-CoA <=> 2-Methylbut-2-enoyl-CoA + H2O (R04204, EC 4.2.1.17). Catalysed by 3-hydroxyacyl-CoA dehydrogenase / enoyl-CoA hydratase / 3-hydroxybutyryl-CoA epimerase / enoyl-CoA isomerase: fadB.
* 2-Octaprenyl-6-methoxy-1,4-benzoquinone <=> 2-Octaprenyl-3-methyl-6-methoxy-1,4-benzoquinone. 2-Octaprenyl-6-methoxy-1,4-benzoquinone + S-Adenosyl-L-methionine <=> 2-Octaprenyl-3-methyl-6-methoxy-1,4-benzoquinone + S-Adenosyl-L-homocysteine (R04990). Catalysed by demethylmenaquinone methyltransferase / 2-methoxy-6-polyprenyl-1,4-benzoquinol methylase: ubiE.
* 2-Octaprenyl-3-methyl-5-hydroxy-6-methoxy-1,4-benzoquinone <=> Ubiquinone-8. 2-Octaprenyl-3-methyl-5-hydroxy-6-methoxy-1,4-benzoquinone + S-Adenosyl-L-methionine <=> Ubiquinone-8 + S-Adenosyl-L-homocysteine (R05614, EC 2.1.1.64). Catalysed by 2-polyprenyl-6-hydroxyphenyl methylase / 3-demethylubiquinone-9 3-methyltransferase: ubiG.
* meso-2,3-Butanediol <=> (S)-Acetoin. meso-2,3-Butanediol + NAD+ <=> (S)-Acetoin + NADH + H+ (R10504, EC 1.1.1.-). Catalysed by (R,R)-butanediol dehydrogenase / meso-butanediol dehydrogenase / diacetyl reductase: KF947_01950.
* meso-2,3-Butanediol <=> (R)-Acetoin. meso-2,3-Butanediol + NAD+ <=> (R)-Acetoin + NADH + H+ (R10505, EC 1.1.1.-). Catalysed by meso-butanediol dehydrogenase / (S,S)-butanediol dehydrogenase / diacetyl reductase: KF947_00575.
* UDP-glucose <=> D-Glucose 1-phosphate. UTP + D-Glucose 1-phosphate <=> Diphosphate + UDP-glucose (R00289, EC 2.7.7.9). Catalysed by UTP--glucose-1-phosphate uridylyltransferase: galU (KF947_00860).
* D-Fructose <=> D-Fructose 6-phosphate. ATP + D-Fructose <=> ADP + D-Fructose 6-phosphate (R00760, EC 2.7.1.4). Catalysed by fructokinase: KF947_02430.
* Sucrose <=> D-Fructose. Sucrose + H2O <=> D-Fructose + D-Glucose (R00801, EC 3.2.1.20). Catalysed by alpha-glucosidase: KF947_02540, KF947_02570.
* (S)-3-Methyl-2-oxopentanoic acid + Enzyme N6-(lipoyl)lysine <=> [Dihydrolipoyllysine-residue (2-methylpropanoyl)transferase] S-(2-methylbutanoyl)dihydrolipoyllysine + CO2 (R04225, EC 1.2.4.4). Catalysed by 2-oxoisovalerate dehydrogenase E1 component subunit alpha: KF947_00245; 2-oxoisovalerate dehydrogenase E1 component subunit beta: KF947_00250.
* Prephytoene diphosphate <=> all-trans-Phytoene + Diphosphate (R07270, EC 2.5.1.32). Catalysed by 15-cis-phytoene synthase: KF947_15845.
* Enzyme N6-(dihydrolipoyl)lysine + NAD+ <=> Enzyme N6-(lipoyl)lysine + NADH + H+ (R07618, EC 1.8.1.4). Catalysed by dihydrolipoyl dehydrogenase: lpdA.

Other genes on the map
* plsX (KF947_20255): (GenBank) phosphate acyltransferase PlsX [K03621; EC 2.3.1.274]
* KF947_16385: lysine N(6)-hydroxylase/L-ornithine N(5)-oxygenase family protein [K10531; EC 1.14.13.195, 1.14.13.196]
* KF947_20160: carbon-nitrogen hydrolase [K12251; EC 3.5.1.53]

Modules complete in this genome
* Valine/isoleucine biosynthesis, pyruvate => valine / 2-oxobutanoate => isoleucine (M00019)
* Shikimate pathway, phosphoenolpyruvate + erythrose-4P => chorismate (M00022)
* Tryptophan biosynthesis, chorismate => tryptophan (M00023)
* Riboflavin biosynthesis, plants and bacteria, GTP => riboflavin/FMN/FAD (M00125)
* C10-C20 isoprenoid biosynthesis, bacteria (M00364)
* Histidine biosynthesis, PRPP => histidine (M00026)
* Glyoxylate cycle (M00012)
* Ubiquinone biosynthesis, prokaryotes, chorismate (+ polyprenyl-PP) => ubiquinol (M00117)
* Pantothenate biosynthesis, valine/L-aspartate => pantothenate (M00119)
* Threonine biosynthesis, aspartate => homoserine => threonine (M00018)
* Heme biosynthesis, plants and bacteria, glutamate => heme (M00121)
* C5 isoprenoid biosynthesis, non-mevalonate pathway (M00096)
* Lycopene biosynthesis, geranylgeranyl-PP => lycopene (M00097)
* Leucine biosynthesis, 2-oxoisovalerate => 2-oxoisocaproate (M00432)
* dTDP-L-Rha biosynthesis, Glc-1P => dTDP-L-Rha (M00793)
* Zeaxanthin biosynthesis, lycopene => beta-carotene => zeaxanthin (M01045)
